One subsystem of KBase model GCF_000144625.1, a genome-scale metabolic model of [Clostridium] saccharolyticum WM1: 4 reactions and 8 genes.
The model file names no subsystems; reactions are grouped by the subsystem or pathway that their identifiers have in BiGG, VMH, KEGG or MetaCyc, so a group may be only a fragment of its pathway.

1. glycerol:NAD+ 2-oxidoreductase, EC 1.1.1.6
   NAD + Glycerol ⇌ NADH + H+ + Glycerone  (cytosol)
   Genes: CLOSA_RS01170

2. ATP:glycerone phosphotransferase, EC 2.7.1.29
   ATP + Glycerone ⇌ ADP + H+ + Glycerone-phosphate  (cytosol)
   Genes: CLOSA_RS10070 or CLOSA_RS10065

3. ATP:glycerol 3-phosphotransferase, EC 2.7.1.30
   ATP + Glycerol ⇌ ADP + H+ + Glycerol-3-phosphate  (cytosol)
   Genes: CLOSA_RS20615 and CLOSA_RS15465

4. Glycerol:NAD+ oxidoreductase, EC 1.1.1.-, 1.1.1.1, 1.1.1.21
   NAD + Glycerol ⇌ NADH + H+ + D-Glyceraldehyde  (cytosol)
   Genes: CLOSA_RS21495 and CLOSA_RS07570 and CLOSA_RS09250

Genes: CLOSA_RS01170, CLOSA_RS20615, CLOSA_RS15465, CLOSA_RS21495, CLOSA_RS07570, CLOSA_RS09250, CLOSA_RS10070, CLOSA_RS10065

Subsystem: Glycerolipid metabolism